Glycerophospholipid metabolism in an organism or community that the file does not name
Subsystem of draft (petemeng/metagenomics-best-practices), a genome-scale metabolic model of an organism or community that the file does not name. It holds 108 reactions and 21 genes.
The model file names no subsystems; reactions are grouped by the subsystem or pathway that their identifiers have in BiGG, VMH, KEGG or MetaCyc, so a group may be only a fragment of its pathway.

1. 2 acyl acyl carrier protein glycerophospho glycerol acyltransferase  n C160 (2AACLPGT161)
   2-Acyl-sn-glycero-3-phosphoglycerol (n-C16:1) + Cis-hexadec-9-enoyl-[acyl-carrier protein] (n-C16:1) → Acyl carrier protein + Phosphatidylglycerol (dihexadec-9-enoyl, n-C16:1)  (cytosol)
   Genes: SGB_021__k141_38218_14

2. 2 acyl acyl carrier protein glycerophospho glycerol acyltransferase  n C160 (2AACLPPEAT161)
   2-Acyl-sn-glycero-3-phosphoethanolamine (n-C16:1) + Cis-hexadec-9-enoyl-[acyl-carrier protein] (n-C16:1) → Acyl carrier protein + Phosphatidylethanolamine (dihexadec-9enoyl, n-C16:1)  (cytosol)
   Genes: SGB_021__k141_38218_14

3. 2-acyl-glycerophospho-ethanolamine acyltransferase (n-C14:0) (2AGPEAT140)
   2-Acyl-sn-glycero-3-phosphoethanolamine (n-C14:0) + ATP + Tetradecanoate (n-C14:0) → AMP + Phosphatidylethanolamine (ditetradecanoyl, n-C14:0) + Diphosphate  (cytosol)
   Genes: SGB_021__k141_39955_5 or SGB_021__k141_55030_5

4. 2-acyl-glycerophospho-ethanolamine acyltransferase (n-C16:0) (2AGPEAT160), EC 2.3.1.40
   2-Acyl-sn-glycero-3-phosphoethanolamine (n-C16:0) + ATP + Hexadecanoate (n-C16:0) → AMP + Phosphatidylethanolamine (dihexadecanoyl, n-C16:0) + Diphosphate  (cytosol)
   Genes: SGB_021__k141_39955_5 or SGB_021__k141_55030_5

5. 2-acyl-glycerophospho-ethanolamine acyltransferase (n-C18:0) (2AGPEAT180), EC 2.3.1.40
   2-Acyl-sn-glycero-3-phosphoethanolamine (n-C18:0) + ATP + Octadecanoate (n-C18:0) → AMP + Phosphatidylethanolamine (dioctadecanoyl, n-C18:0) + Diphosphate  (cytosol)
   Genes: SGB_021__k141_39955_5 or SGB_021__k141_55030_5

6. 2-acyl-glycerophospho-ethanolamine acyltransferase (n-C18:1) (2AGPEAT181)
   2-Acyl-sn-glycero-3-phosphoethanolamine (n-C18:1) + ATP + Octadecenoate (n-C18:1) → AMP + Phosphatidylethanolamine (dioctadec-11-enoyl, n-C18:1) + Diphosphate  (cytosol)
   Genes: SGB_021__k141_39955_5 or SGB_021__k141_55030_5

7. 2-acyl-glycerophospho-glycerol acyltransferase (n-C14:0) (2AGPGAT140)
   2-Acyl-sn-glycero-3-phosphoglycerol (n-C14:0) + ATP + Tetradecanoate (n-C14:0) → AMP + Phosphatidylglycerol (ditetradecanoyl, n-C14:0) + Diphosphate  (cytosol)
   Genes: SGB_021__k141_39955_5 or SGB_021__k141_55030_5

8. 2-acyl-glycerophospho-glycerol acyltransferase (n-C16:0) (2AGPGAT160)
   2-Acyl-sn-glycero-3-phosphoglycerol (n-C16:0) + ATP + Hexadecanoate (n-C16:0) → AMP + Phosphatidylglycerol (dihexadecanoyl, n-C16:0) + Diphosphate  (cytosol)
   Genes: SGB_021__k141_39955_5 or SGB_021__k141_55030_5

9. 2-acyl-glycerophospho-glycerol acyltransferase (n-C18:0) (2AGPGAT180)
   2-Acyl-sn-glycero-3-phosphoglycerol (n-C18:0) + ATP + Octadecanoate (n-C18:0) → AMP + Phosphatidylglycerol (dioctadecanoyl, n-C18:0) + Diphosphate  (cytosol)
   Genes: SGB_021__k141_39955_5 or SGB_021__k141_55030_5

10. 2-acyl-glycerophospho-glycerol acyltransferase (n-C18:1) (2AGPGAT181)
   2-Acyl-sn-glycero-3-phosphoglycerol (n-C18:1) + ATP + Octadecenoate (n-C18:1) → AMP + Phosphatidylglycerol (dioctadec-11-enoyl, n-C18:1) + Diphosphate  (cytosol)
   Genes: SGB_021__k141_39955_5 or SGB_021__k141_55030_5

11. Acyl-(acyl carrier protein):phosphate acyltransferase (C12:0) (ACPPAT120)
   Dodecanoyl-ACP (n-C12:0ACP) + H+ + Phosphate → Acyl carrier protein + Dodecanoly-phosphate (n-C12:0)  (cytosol)
   Genes: SGB_021__k141_41678_7

12. Acylphosphatase (C12:0) (APH120)
   Dodecanoly-phosphate (n-C12:0) + H2O → Dodecanoate (n-C12:0) + 2 H+ + Phosphate  (cytosol)
   Genes: SGB_021__k141_4002_2

13. 2-acyl-glycerophospho-ethanolamine acyltransferase (n-C12:0) (2AGPEAT120)
   2-Acyl-sn-glycero-3-phosphoethanolamine (n-C12:0) + ATP + Dodecanoate (n-C12:0) → AMP + Phosphatidylethanolamine (didodecanoyl, n-C12:0) + Diphosphate  (cytosol)
   Genes: SGB_021__k141_39955_5 or SGB_021__k141_55030_5

14. 2-acyl-glycerophospho-glycerol acyltransferase (n-C12:0) (2AGPGAT120)
   2-Acyl-sn-glycero-3-phosphoglycerol (n-C12:0) + ATP + Dodecanoate (n-C12:0) → AMP + Phosphatidylglycerol (didodecanoyl, n-C12:0) + Diphosphate  (cytosol)
   Genes: SGB_021__k141_39955_5 or SGB_021__k141_55030_5

15. Acyl-(acyl carrier protein):phosphate acyltransferase (C14:1) (ACPPAT141)
   H+ + Phosphate + Cis-tetradec-7-enoyl-[acyl-carrier protein] (n-C14:1) → Acyl carrier protein + Tetradecanoyl-phosphate (n-C14:1)  (cytosol)
   Genes: SGB_021__k141_41678_7

16. Acylphosphatase (C14:1) (APH141)
   H2O + Tetradecanoyl-phosphate (n-C14:1) → 2 H+ + Phosphate + Tetradecenoate (n-C14:1)  (cytosol)
   Genes: SGB_021__k141_4002_2

17. 2-acyl-glycerophospho-ethanolamine acyltransferase (n-C14:1) (2AGPEAT141)
   2-Acyl-sn-glycero-3-phosphoethanolamine (n-C14:1) + ATP + Tetradecenoate (n-C14:1) → AMP + Phosphatidylethanolamine (ditetradec-7-enoyl, n-C14:1) + Diphosphate  (cytosol)
   Genes: SGB_021__k141_39955_5 or SGB_021__k141_55030_5

18. 2-acyl-glycerophospho-glycerol acyltransferase (n-C14:1) (2AGPGAT141)
   2-Acyl-sn-glycero-3-phosphoglycerol (n-C14:1) + ATP + Tetradecenoate (n-C14:1) → AMP + Phosphatidylglycerol (ditetradec-7-enoyl, n-C14:1) + Diphosphate  (cytosol)
   Genes: SGB_021__k141_39955_5 or SGB_021__k141_55030_5

19. Acyl-(acyl carrier protein):phosphate acyltransferase (C16:1) (ACPPAT161)
   H+ + Cis-hexadec-9-enoyl-[acyl-carrier protein] (n-C16:1) + Phosphate → Acyl carrier protein + Hexadecanoyl-phosphate (n-C16:1)  (cytosol)
   Genes: SGB_021__k141_41678_7

20. Acylphosphatase (C16:1) (APH161)
   H2O + Hexadecanoyl-phosphate (n-C16:1) → 2 H+ + Hexadecenoate (n-C16:1) + Phosphate  (cytosol)
   Genes: SGB_021__k141_4002_2

21. 2-acyl-glycerophospho-ethanolamine acyltransferase (n-C16:1) (2AGPEAT161)
   2-Acyl-sn-glycero-3-phosphoethanolamine (n-C16:1) + ATP + Hexadecenoate (n-C16:1) → AMP + Phosphatidylethanolamine (dihexadec-9enoyl, n-C16:1) + Diphosphate  (cytosol)
   Genes: SGB_021__k141_39955_5 or SGB_021__k141_55030_5

22. 2-acyl-glycerophospho-glycerol acyltransferase (n-C16:1) (2AGPGAT161)
   2-Acyl-sn-glycero-3-phosphoglycerol (n-C16:1) + ATP + Hexadecenoate (n-C16:1) → AMP + Phosphatidylglycerol (dihexadec-9-enoyl, n-C16:1) + Diphosphate  (cytosol)
   Genes: SGB_021__k141_39955_5 or SGB_021__k141_55030_5

23. Aldose reductase (acetol) (ALR4x)
   Acetol cytosol + H+ + NADH → (R)-Propane-1,2-diol + NAD+  (cytosol)

24. Diacylglycerol kinase (n-C14:0) (DAGK140)
   1,2-Diacyl-sn-glycerol (ditetradecanoyl, n-C14:0) + ATP → ADP + H+ + 1,2-ditetradecanoyl-sn-glycerol 3-phosphate  (cytosol)
   Genes: SGB_021__k141_10919_3

25. CDP-diacylglycerol synthetase (n-C14:0) (DASYN140), EC 2.7.7.41
   CTP + H+ + 1,2-ditetradecanoyl-sn-glycerol 3-phosphate → CDP-1,2-ditetradecanoylglycerol + Diphosphate  (cytosol)
   Genes: SGB_021__k141_15625_37 or SGB_021__k141_49846_5 or SGB_021__k141_8511_12

26. Phosphatidylglycerol synthase (n-C14:0) (PGSA140)
   CDP-1,2-ditetradecanoylglycerol + Glycerol 3-phosphate → CMP + H+ + Phosphatidylglycerophosphate (ditetradecanoyl, n-C14:0)  (cytosol)
   Genes: SGB_021__k141_10568_20 or SGB_021__k141_57063_13

27. Diacylglycerol kinase (n-C16:0) (DAGK160), EC 2.7.1.107
   1,2-Diacyl-sn-glycerol (dihexadecanoyl, n-C16:0) + ATP → ADP + H+ + 1,2-dihexadecanoyl-sn-glycerol 3-phosphate  (cytosol)
   Genes: SGB_021__k141_10919_3 or SGB_021__k141_57063_17

28. CDP-diacylglycerol synthetase (n-C16:0) (DASYN160), EC 2.7.7.41
   CTP + H+ + 1,2-dihexadecanoyl-sn-glycerol 3-phosphate → CDP-1,2-dihexadecanoylglycerol + Diphosphate  (cytosol)
   Genes: SGB_021__k141_15625_37 or SGB_021__k141_49846_5 or SGB_021__k141_8511_12

29. Phosphatidylglycerol synthase (n-C16:0) (PGSA160), EC 2.7.8.5
   CDP-1,2-dihexadecanoylglycerol + Glycerol 3-phosphate → CMP + H+ + Phosphatidylglycerophosphate (dihexadecanoyl, n-C16:0)  (cytosol)
   Genes: SGB_021__k141_10568_20 or SGB_021__k141_57063_13

30. Phosphatidylglycerol phosphate phosphatase (n-C16:0) (PGPP160), EC 3.1.3.27
   H2O + Phosphatidylglycerophosphate (dihexadecanoyl, n-C16:0) → Phosphatidylglycerol (dihexadecanoyl, n-C16:0) + Phosphate  (cytosol)
   Genes: SGB_021__k141_52122_26

31. Diacylglycerol kinase (n-C18:0) (DAGK180)
   1,2-Diacyl-sn-glycerol (dioctadecanoyl, n-C18:0) + ATP → ADP + H+ + 1,2-dioctadecanoyl-sn-glycerol 3-phosphate  (cytosol)
   Genes: SGB_021__k141_10919_3

32. CDP-diacylglycerol synthetase (n-C18:0) (DASYN180), EC 2.7.7.41
   CTP + H+ + 1,2-dioctadecanoyl-sn-glycerol 3-phosphate → CDP-1,2-dioctadecanoylglycerol + Diphosphate  (cytosol)
   Genes: SGB_021__k141_15625_37 or SGB_021__k141_49846_5 or SGB_021__k141_8511_12

33. Phosphatidylglycerol synthase (n-C18:0) (PGSA180), EC 2.7.8.5
   CDP-1,2-dioctadecanoylglycerol + Glycerol 3-phosphate → CMP + H+ + Phosphatidylglycerophosphate (dioctadecanoyl, n-C18:0)  (cytosol)
   Genes: SGB_021__k141_10568_20 or SGB_021__k141_57063_13

34. Diacylglycerol kinase (n-C18:1) (DAGK181)
   1,2-Diacyl-sn-glycerol (dioctadec-11-enoyl, n-C18:1) + ATP → ADP + H+ + 1,2-dioctadec-11-enoyl-sn-glycerol 3-phosphate  (cytosol)
   Genes: SGB_021__k141_10919_3

35. CDP-diacylglycerol synthetase (n-C18:1) (DASYN181), EC 2.7.7.41
   CTP + H+ + 1,2-dioctadec-11-enoyl-sn-glycerol 3-phosphate → CDP-1,2-dioctadec-11-enoylglycerol + Diphosphate  (cytosol)
   Genes: SGB_021__k141_15625_37 or SGB_021__k141_49846_5 or SGB_021__k141_8511_12

36. Phosphatidylglycerol synthase (n-C18:1) (PGSA181), EC 2.7.8.5
   CDP-1,2-dioctadec-11-enoylglycerol + Glycerol 3-phosphate → CMP + H+ + Phosphatidylglycerophosphate (dioctadec-11-enoyl, n-C18:1)  (cytosol)
   Genes: SGB_021__k141_10568_20 or SGB_021__k141_57063_13

37. Glycerophosphodiester phosphodiesterase (Glycerophosphoglycerol) (GPDDA4), EC 3.1.4.46
   Glycerophosphoglycerol + H2O → Glycerol 3-phosphate + Glycerol + H+  (cytosol)
   Genes: SGB_021__k141_44841_3

38. Glycerol-3-phosphate acyltransferase (C12:0) (G3PAT120), EC 2.3.1.15
   Dodecanoyl-ACP (n-C12:0ACP) + Glycerol 3-phosphate → 1-dodecanoyl-sn-glycerol 3-phosphate + Acyl carrier protein  (cytosol)
   Genes: SGB_021__k141_41678_7

39. 1-tetradecanoyl-sn-glycerol 3-phosphate O-acyltransferase (n-C12:0) (AGPAT120), EC 2.3.1.51
   1-dodecanoyl-sn-glycerol 3-phosphate + Dodecanoyl-ACP (n-C12:0ACP) → Acyl carrier protein + 1,2-didodecanoyl-sn-glycerol 3-phosphate  (cytosol)
   Genes: SGB_021__k141_39955_5

40. CDP-diacylglycerol synthetase (n-C12:0) (DASYN120), EC 2.7.7.41
   CTP + H+ + 1,2-didodecanoyl-sn-glycerol 3-phosphate → CDP-1,2-didodecanoylglycerol + Diphosphate  (cytosol)
   Genes: SGB_021__k141_15625_37 or SGB_021__k141_49846_5 or SGB_021__k141_8511_12

41. Phosphatidylglycerol synthase (n-C12:0) (PGSA120), EC 2.7.8.5
   CDP-1,2-didodecanoylglycerol + Glycerol 3-phosphate → CMP + H+ + Phosphatidylglycerophosphate (didodecanoyl, n-C12:0)  (cytosol)
   Genes: SGB_021__k141_10568_20 or SGB_021__k141_57063_13

42. Phosphatidylserine syntase (n-C12:0) (PSSA120), EC 2.7.8.8
   CDP-1,2-didodecanoylglycerol + L-Serine → CMP + H+ + Phosphatidylserine (didodecanoyl, n-C12:0)  (cytosol)
   Genes: SGB_021__k141_33368_4

43. Phosphatidylserine decarboxylase (n-C12:0) (PSD120), EC 4.1.1.65
   H+ + Phosphatidylserine (didodecanoyl, n-C12:0) → CO2 + Phosphatidylethanolamine (didodecanoyl, n-C12:0)  (cytosol)
   Genes: SGB_021__k141_33368_3 or SGB_021__k141_46204_4

44. Glycerol-3-phosphate acyltransferase (C14:1) (G3PAT141), EC 2.3.1.15
   Glycerol 3-phosphate + Cis-tetradec-7-enoyl-[acyl-carrier protein] (n-C14:1) → 1-tetradec-7-enoyl-sn-glycerol 3-phosphate + Acyl carrier protein  (cytosol)
   Genes: SGB_021__k141_41678_7

45. 1-tetradec-7-enoyl-sn-glycerol 3-phosphate O-acyltransferase (n-C14:1) (AGPAT141), EC 2.3.1.51
   1-tetradec-7-enoyl-sn-glycerol 3-phosphate + Cis-tetradec-7-enoyl-[acyl-carrier protein] (n-C14:1) → Acyl carrier protein + 1,2-ditetradec-7-enoyl-sn-glycerol 3-phosphate  (cytosol)
   Genes: SGB_021__k141_39955_5

46. CDP-diacylglycerol synthetase (n-C14:1) (DASYN141), EC 2.7.7.41
   CTP + H+ + 1,2-ditetradec-7-enoyl-sn-glycerol 3-phosphate → CDP-1,2-ditetradec-7-enoylglycerol + Diphosphate  (cytosol)
   Genes: SGB_021__k141_49846_5 or SGB_021__k141_8511_12

47. Phosphatidylglycerol synthase (n-C14:1) (PGSA141)
   CDP-1,2-ditetradec-7-enoylglycerol + Glycerol 3-phosphate → CMP + H+ + Phosphatidylglycerophosphate (ditetradec-7-enoyl, n-C14:1)  (cytosol)
   Genes: SGB_021__k141_10568_20 or SGB_021__k141_57063_13

48. Phosphatidylserine syntase (n-C14:1) (PSSA141)
   CDP-1,2-ditetradec-7-enoylglycerol + L-Serine → CMP + H+ + Phosphatidylserine (ditetradec-7-enoyl, n-C14:1)  (cytosol)
   Genes: SGB_021__k141_33368_4

49. Phosphatidylserine decarboxylase (n-C14:1) (PSD141)
   H+ + Phosphatidylserine (ditetradec-7-enoyl, n-C14:1) → CO2 + Phosphatidylethanolamine (ditetradec-7-enoyl, n-C14:1)  (cytosol)
   Genes: SGB_021__k141_33368_3

50. Glycerol-3-phosphate acyltransferase (C16:1) (G3PAT161), EC 2.3.1.15
   Glycerol 3-phosphate + Cis-hexadec-9-enoyl-[acyl-carrier protein] (n-C16:1) → 1-hexadec-9-enoyl-sn-glycerol 3-phosphate + Acyl carrier protein  (cytosol)
   Genes: SGB_021__k141_41678_7

51. 1-hexadec-7-enoyl-sn-glycerol 3-phosphate O-acyltransferase (n-C16:1) (AGPAT161), EC 2.3.1.51
   1-hexadec-9-enoyl-sn-glycerol 3-phosphate + Cis-hexadec-9-enoyl-[acyl-carrier protein] (n-C16:1) → Acyl carrier protein + 1,2-dihexadec-9-enoyl-sn-glycerol 3-phosphate  (cytosol)
   Genes: SGB_021__k141_39955_5

52. CDP-diacylglycerol synthetase (n-C16:1) (DASYN161), EC 2.7.7.41
   CTP + H+ + 1,2-dihexadec-9-enoyl-sn-glycerol 3-phosphate → CDP-1,2-dihexadec-9-enoylglycerol + Diphosphate  (cytosol)
   Genes: SGB_021__k141_15625_37 or SGB_021__k141_49846_5 or SGB_021__k141_8511_12

53. Phosphatidylglycerol synthase (n-C16:1) (PGSA161), EC 2.7.8.5
   CDP-1,2-dihexadec-9-enoylglycerol + Glycerol 3-phosphate → CMP + H+ + Phosphatidylglycerophosphate (dihexadec-9-enoyl, n-C16:1)  (cytosol)
   Genes: SGB_021__k141_10568_20 or SGB_021__k141_57063_13

54. Phosphatidylserine syntase (n-C16:1) (PSSA161), EC 2.7.8.8
   CDP-1,2-dihexadec-9-enoylglycerol + L-Serine → CMP + H+ + Phosphatidylserine (dihexadec-9-enoyl, n-C16:1)  (cytosol)
   Genes: SGB_021__k141_33368_4

55. Phosphatidylserine decarboxylase (n-C16:1) (PSD161), EC 4.1.1.65
   H+ + Phosphatidylserine (dihexadec-9-enoyl, n-C16:1) → CO2 + Phosphatidylethanolamine (dihexadec-9enoyl, n-C16:1)  (cytosol)
   Genes: SGB_021__k141_33368_3 or SGB_021__k141_46204_4

56. Glycerol 3 phosphate dehydrogenase  menaquinone 7 (G3PD4)
   Glycerol 3-phosphate + Menaquinone 7 → Dihydroxyacetone phosphate + Menaquinol 7  (cytosol)
   Genes: SGB_021__k141_32630_4

57. Lysophospholipase L2 (2-acylglycerophosphoethanolamine, n-C14:1) (LPLIPAL2E141)
   2-Acyl-sn-glycero-3-phosphoethanolamine (n-C14:1) + H2O → Sn-Glycero-3-phosphoethanolamine + H+ + Tetradecenoate (n-C14:1)  (cytosol)

58. Glycerophosphodiester phosphodiesterase (Glycerophosphoethanolamine) (GPDDA2), EC 3.1.4.2, 3.1.4.46
   Sn-Glycero-3-phosphoethanolamine + H2O → Ethanolamine + Glycerol 3-phosphate + H+  (cytosol)
   Genes: SGB_021__k141_44841_3

59. Lysophospholipase L2 (2-acylglycerophosphoethanolamine, n-C16:1) (LPLIPAL2E161)
   2-Acyl-sn-glycero-3-phosphoethanolamine (n-C16:1) + H2O → Sn-Glycero-3-phosphoethanolamine + H+ + Hexadecenoate (n-C16:1)  (cytosol)

60. Phosphatidylglycerol phosphate phosphatase (periplasm, n-C14:0) (PGPP120pp), EC 3.1.3.27
   H2O + Phosphatidylglycerophosphate (didodecanoyl, n-C12:0) → Phosphatidylglycerol (didodecanoyl, n-C12:0) + Phosphate  (periplasm)

61. Cardiolipin synthase (periplasmic, n-C12:0) (CLPNS120pp)
   2 Phosphatidylglycerol (didodecanoyl, n-C12:0) ⇌ Cardiolipin (tetradodecanoyl, n-C12:0) + Glycerol  (periplasm)
   Genes: SGB_021__k141_29932_26 or SGB_021__k141_30272_1

62. Cardiolipin hydrolase (periplasm, n-C12:0) (CLPNH120pp)
   Cardiolipin (tetradodecanoyl, n-C12:0) + H2O → H+ + 1,2-didodecanoyl-sn-glycerol 3-phosphate + Phosphatidylglycerol (didodecanoyl, n-C12:0)  (periplasm)

63. Phospholipase A2 (phosphatidate, n-C12:0) (periplasm) (PLIPA2A120pp), EC 3.1.1.4
   H2O + 1,2-didodecanoyl-sn-glycerol 3-phosphate → 1-dodecanoyl-sn-glycerol 3-phosphate + Dodecanoate (n-C12:0) + H+  (periplasm)

64. Lysophospholipase L1 (2-acylglycerophosphotidate, n-C12:0) (periplasm) (LPLIPAL1A120pp), EC 3.1.1.5
   1-dodecanoyl-sn-glycerol 3-phosphate + H2O → Dodecanoate (n-C12:0) + Glycerol 3-phosphate + H+  (periplasm)
   Genes: SGB_021__k141_36353_13

65. Phospholipase A1 (phosphatidylglycerol, n-C12:0) (periplasm) (PLIPA1G120pp)
   H2O + Phosphatidylglycerol (didodecanoyl, n-C12:0) → 2-Acyl-sn-glycero-3-phosphoglycerol (n-C12:0) + Dodecanoate (n-C12:0) + H+  (periplasm)

66. Cardiolipin synthase (periplasmic, n-C14:0) (CLPNS140pp)
   2 Phosphatidylglycerol (ditetradecanoyl, n-C14:0) ⇌ Cardiolipin (tetratetradecanoyl, n-C14:0) + Glycerol  (periplasm)
   Genes: SGB_021__k141_29932_26 or SGB_021__k141_30272_1

67. Cardiolipin hydrolase (periplasm, n-C14:0) (CLPNH140pp)
   Cardiolipin (tetratetradecanoyl, n-C14:0) + H2O → H+ + 1,2-ditetradecanoyl-sn-glycerol 3-phosphate + Phosphatidylglycerol (ditetradecanoyl, n-C14:0)  (periplasm)

68. Phosphatidate phosphatase (periplasmic, n-C14:0) (PAPA140pp)
   H2O + 1,2-ditetradecanoyl-sn-glycerol 3-phosphate → 1,2-Diacyl-sn-glycerol (ditetradecanoyl, n-C14:0) + Phosphate  (periplasm)

69. Phospholipase A1 (phosphatidylglycerol, n-C14:0) (periplasm) (PLIPA1G140pp)
   H2O + Phosphatidylglycerol (ditetradecanoyl, n-C14:0) → 2-Acyl-sn-glycero-3-phosphoglycerol (n-C14:0) + H+ + Tetradecanoate (n-C14:0)  (periplasm)

70. Cardiolipin synthase (periplasmic, n-C14:1) (CLPNS141pp)
   2 Phosphatidylglycerol (ditetradec-7-enoyl, n-C14:1) ⇌ Cardiolipin (tetratetradec-7-enoyl, n-C14:1) + Glycerol  (periplasm)
   Genes: SGB_021__k141_29932_26 or SGB_021__k141_30272_1

71. Cardiolipin hydrolase (periplasm, n-C14:1) (CLPNH141pp)
   Cardiolipin (tetratetradec-7-enoyl, n-C14:1) + H2O → H+ + 1,2-ditetradec-7-enoyl-sn-glycerol 3-phosphate + Phosphatidylglycerol (ditetradec-7-enoyl, n-C14:1)  (periplasm)

72. Phospholipase A2 (phosphatidate, n-C14:1) (periplasm) (PLIPA2A141pp), EC 3.1.1.4
   H2O + 1,2-ditetradec-7-enoyl-sn-glycerol 3-phosphate → 1-tetradec-7-enoyl-sn-glycerol 3-phosphate + H+ + Tetradecenoate (n-C14:1)  (periplasm)

73. Lysophospholipase L1 (2-acylglycerophosphotidate, n-C14:1) (periplasm) (LPLIPAL1A141pp), EC 3.1.1.5
   1-tetradec-7-enoyl-sn-glycerol 3-phosphate + H2O → Glycerol 3-phosphate + H+ + Tetradecenoate (n-C14:1)  (periplasm)
   Genes: SGB_021__k141_36353_13

74. Phospholipase A1 (phosphatidylglycerol, n-C14:1) (periplasm) (PLIPA1G141pp)
   H2O + Phosphatidylglycerol (ditetradec-7-enoyl, n-C14:1) → 2-Acyl-sn-glycero-3-phosphoglycerol (n-C14:1) + H+ + Tetradecenoate (n-C14:1)  (periplasm)

75. Phospholipase A2 (phosphatidylglycerol, n-C14:1) (periplasm) (PLIPA2G141pp)
   H2O + Phosphatidylglycerol (ditetradec-7-enoyl, n-C14:1) → 1-Acyl-sn-glycero-3-phosphoglycerol (n-C14:1) + H+ + Tetradecenoate (n-C14:1)  (periplasm)

76. Lysophospholipase L1 (2-acylglycerophosphoglycerol, n-C14:1) (periplasm) (LPLIPAL1G141pp)
   1-Acyl-sn-glycero-3-phosphoglycerol (n-C14:1) + H2O → Glycerophosphoglycerol + H+ + Tetradecenoate (n-C14:1)  (periplasm)
   Genes: SGB_021__k141_36353_13

77. Cardiolipin synthase (periplasmic, n-C16:0) (CLPNS160pp)
   2 Phosphatidylglycerol (dihexadecanoyl, n-C16:0) ⇌ Cardiolipin (tetrahexadecanoyl, n-C16:0) + Glycerol  (periplasm)
   Genes: SGB_021__k141_29932_26 or SGB_021__k141_30272_1

78. Cardiolipin hydrolase (periplasm, n-C16:0) (CLPNH160pp)
   Cardiolipin (tetrahexadecanoyl, n-C16:0) + H2O → H+ + 1,2-dihexadecanoyl-sn-glycerol 3-phosphate + Phosphatidylglycerol (dihexadecanoyl, n-C16:0)  (periplasm)

79. Phosphatidate phosphatase (periplasmic, n-C16:0) (PAPA160pp), EC 3.1.3.4
   H2O + 1,2-dihexadecanoyl-sn-glycerol 3-phosphate → 1,2-Diacyl-sn-glycerol (dihexadecanoyl, n-C16:0) + Phosphate  (periplasm)

80. Phospholipase A1 (phosphatidylglycerol, n-C16:0) (periplasm) (PLIPA1G160pp)
   H2O + Phosphatidylglycerol (dihexadecanoyl, n-C16:0) → 2-Acyl-sn-glycero-3-phosphoglycerol (n-C16:0) + H+ + Hexadecanoate (n-C16:0)  (periplasm)

81. Cardiolipin synthase (periplasmic, n-C16:1) (CLPNS161pp)
   2 Phosphatidylglycerol (dihexadec-9-enoyl, n-C16:1) ⇌ Cardiolipin (tetrahexadec-9-enoyl, n-C16:1) + Glycerol  (periplasm)
   Genes: SGB_021__k141_29932_26 or SGB_021__k141_30272_1

82. Cardiolipin hydrolase (periplasm, n-C16:1) (CLPNH161pp)
   Cardiolipin (tetrahexadec-9-enoyl, n-C16:1) + H2O → H+ + 1,2-dihexadec-9-enoyl-sn-glycerol 3-phosphate + Phosphatidylglycerol (dihexadec-9-enoyl, n-C16:1)  (periplasm)

83. Phospholipase A2 (phosphatidate, n-C16:1) (periplasm) (PLIPA2A161pp)
   H2O + 1,2-dihexadec-9-enoyl-sn-glycerol 3-phosphate → 1-hexadec-9-enoyl-sn-glycerol 3-phosphate + H+ + Hexadecenoate (n-C16:1)  (periplasm)

84. Lysophospholipase L1 (2-acylglycerophosphotidate, n-C16:1) (periplasm) (LPLIPAL1A161pp)
   1-hexadec-9-enoyl-sn-glycerol 3-phosphate + H2O → Glycerol 3-phosphate + H+ + Hexadecenoate (n-C16:1)  (periplasm)
   Genes: SGB_021__k141_36353_13

85. Phospholipase A1 (phosphatidylglycerol, n-C16:1) (periplasm) (PLIPA1G161pp)
   H2O + Phosphatidylglycerol (dihexadec-9-enoyl, n-C16:1) → 2-Acyl-sn-glycero-3-phosphoglycerol (n-C16:1) + H+ + Hexadecenoate (n-C16:1)  (periplasm)

86. Cardiolipin synthase (periplasmic, n-C18:0) (CLPNS180pp)
   2 Phosphatidylglycerol (dioctadecanoyl, n-C18:0) ⇌ Cardiolipin (tetraoctadecanoyl, n-C18:0) + Glycerol  (periplasm)
   Genes: SGB_021__k141_29932_26 or SGB_021__k141_30272_1

87. Cardiolipin hydrolase (periplasm, n-C18:0) (CLPNH180pp)
   Cardiolipin (tetraoctadecanoyl, n-C18:0) + H2O → H+ + 1,2-dioctadecanoyl-sn-glycerol 3-phosphate + Phosphatidylglycerol (dioctadecanoyl, n-C18:0)  (periplasm)

88. Phosphatidate phosphatase (periplasmic, n-C18:0) (PAPA180pp)
   H2O + 1,2-dioctadecanoyl-sn-glycerol 3-phosphate → 1,2-Diacyl-sn-glycerol (dioctadecanoyl, n-C18:0) + Phosphate  (periplasm)

89. Phospholipase A1 (phosphatidylglycerol, n-C18:0) (periplasm) (PLIPA1G180pp)
   H2O + Phosphatidylglycerol (dioctadecanoyl, n-C18:0) → 2-Acyl-sn-glycero-3-phosphoglycerol (n-C18:0) + H+ + Octadecanoate (n-C18:0)  (periplasm)

90. Cardiolipin synthase (periplasmic, n-C18:1) (CLPNS181pp)
   2 Phosphatidylglycerol (dioctadec-11-enoyl, n-C18:1) ⇌ Cardiolipin (tetraoctadec-11-enoyl, n-C18:1) + Glycerol  (periplasm)
   Genes: SGB_021__k141_29932_26 or SGB_021__k141_30272_1

91. Cardiolipin hydrolase (periplasm, n-C18:1) (CLPNH181pp)
   Cardiolipin (tetraoctadec-11-enoyl, n-C18:1) + H2O → H+ + 1,2-dioctadec-11-enoyl-sn-glycerol 3-phosphate + Phosphatidylglycerol (dioctadec-11-enoyl, n-C18:1)  (periplasm)

92. Phosphatidate phosphatase (periplasmic, n-C18:1) (PAPA181pp)
   H2O + 1,2-dioctadec-11-enoyl-sn-glycerol 3-phosphate → 1,2-Diacyl-sn-glycerol (dioctadec-11-enoyl, n-C18:1) + Phosphate  (periplasm)

93. Phospholipase A1 (phosphatidylglycerol, n-C18:1) (periplasm) (PLIPA1G181pp)
   H2O + Phosphatidylglycerol (dioctadec-11-enoyl, n-C18:1) → 2-Acyl-sn-glycero-3-phosphoglycerol (n-C18:1) + H+ + Octadecenoate (n-C18:1)  (periplasm)

94. Phosphatidylglycerol phosphate phosphatase (periplasm, n-C14:0) (PGPP140pp)
   H2O + Phosphatidylglycerophosphate (ditetradecanoyl, n-C14:0) → Phosphatidylglycerol (ditetradecanoyl, n-C14:0) + Phosphate  (periplasm)

95. Phosphatidylglycerol phosphate phosphatase (periplasm, n-C14:1) (PGPP141pp)
   H2O + Phosphatidylglycerophosphate (ditetradec-7-enoyl, n-C14:1) → Phosphatidylglycerol (ditetradec-7-enoyl, n-C14:1) + Phosphate  (periplasm)

96. Phosphatidylglycerol phosphate phosphatase (periplasm, n-C16:0) (PGPP160pp), EC 3.1.3.27
   H2O + Phosphatidylglycerophosphate (dihexadecanoyl, n-C16:0) → Phosphatidylglycerol (dihexadecanoyl, n-C16:0) + Phosphate  (periplasm)

97. Phosphatidylglycerol phosphate phosphatase (periplasm, n-C16:1) (PGPP161pp), EC 3.1.3.27
   H2O + Phosphatidylglycerophosphate (dihexadec-9-enoyl, n-C16:1) → Phosphatidylglycerol (dihexadec-9-enoyl, n-C16:1) + Phosphate  (periplasm)

98. Phosphatidylglycerol phosphate phosphatase (periplasm, n-C18:0) (PGPP180pp), EC 3.1.3.27
   H2O + Phosphatidylglycerophosphate (dioctadecanoyl, n-C18:0) → Phosphatidylglycerol (dioctadecanoyl, n-C18:0) + Phosphate  (periplasm)

99. Phosphatidylglycerol phosphate phosphatase (periplasm, n-C18:1) (PGPP181pp), EC 3.1.3.27
   H2O + Phosphatidylglycerophosphate (dioctadec-11-enoyl, n-C18:1) → Phosphatidylglycerol (dioctadec-11-enoyl, n-C18:1) + Phosphate  (periplasm)

100. Phospholipase A1 (phosphatidylethanolamine, n-C12:0) (periplasm) (PLIPA1E120pp)
   H2O + Phosphatidylethanolamine (didodecanoyl, n-C12:0) → 2-Acyl-sn-glycero-3-phosphoethanolamine (n-C12:0) + Dodecanoate (n-C12:0) + H+  (periplasm)

101. Phospholipase A1 (phosphatidylethanolamine, n-C14:0) (periplasm) (PLIPA1E140pp)
   H2O + Phosphatidylethanolamine (ditetradecanoyl, n-C14:0) → 2-Acyl-sn-glycero-3-phosphoethanolamine (n-C14:0) + H+ + Tetradecanoate (n-C14:0)  (periplasm)

102. Phospholipase A1 (phosphatidylethanolamine, n-C14:1) (periplasm) (PLIPA1E141pp)
   H2O + Phosphatidylethanolamine (ditetradec-7-enoyl, n-C14:1) → 2-Acyl-sn-glycero-3-phosphoethanolamine (n-C14:1) + H+ + Tetradecenoate (n-C14:1)  (periplasm)

103. Phospholipase A1 (phosphatidylethanolamine, n-C16:0) (periplasm) (PLIPA1E160pp), EC 3.1.1.32
   H2O + Phosphatidylethanolamine (dihexadecanoyl, n-C16:0) → 2-Acyl-sn-glycero-3-phosphoethanolamine (n-C16:0) + H+ + Hexadecanoate (n-C16:0)  (periplasm)

104. Phospholipase A1 (phosphatidylethanolamine, n-C16:1) (periplasm) (PLIPA1E161pp)
   H2O + Phosphatidylethanolamine (dihexadec-9enoyl, n-C16:1) → 2-Acyl-sn-glycero-3-phosphoethanolamine (n-C16:1) + H+ + Hexadecenoate (n-C16:1)  (periplasm)

105. Phospholipase A1 (phosphatidylethanolamine, n-C18:0) (periplasm) (PLIPA1E180pp), EC 3.1.1.32
   H2O + Phosphatidylethanolamine (dioctadecanoyl, n-C18:0) → 2-Acyl-sn-glycero-3-phosphoethanolamine (n-C18:0) + H+ + Octadecanoate (n-C18:0)  (periplasm)

106. Phospholipase A1 (phosphatidylethanolamine, n-C18:1) (periplasm) (PLIPA1E181pp)
   H2O + Phosphatidylethanolamine (dioctadec-11-enoyl, n-C18:1) → 2-Acyl-sn-glycero-3-phosphoethanolamine (n-C18:1) + H+ + Octadecenoate (n-C18:1)  (periplasm)

107. Phospholipase A2 (phosphatidylethanolamine, n-C12:0) (periplasm) (PLIPA2E120pp)
   H2O + Phosphatidylethanolamine (didodecanoyl, n-C12:0) → 1-Acyl-sn-glycero-3-phosphoethanolamine (n-C12:0) + Dodecanoate (n-C12:0) + H+  (periplasm)

108. Lysophospholipase L1 (2-acylglycerophosphoethanolamine, n-C12:0) (periplasm) (LPLIPAL1E120pp)
   1-Acyl-sn-glycero-3-phosphoethanolamine (n-C12:0) + H2O → Dodecanoate (n-C12:0) + Sn-Glycero-3-phosphoethanolamine + H+  (periplasm)
   Genes: SGB_021__k141_36353_13